One subsystem of Diaphorobacter-nitroreducens (paromita98/RECONSTRUCTION-OF-GENOME-SCALE-METABOLIC-MODEL), a genome-scale metabolic model of Diaphorobacter nitroreducens: 8 reactions and 4 genes.

- Glycerol-3-phosphate + Menaquinone 7 -> Glycerone-phosphate + mql7 in the cytosol. glycerol-3-phosphate dehydrogenase (menaquinone 7) (EC 1.1.5.3), no gene assigned.
- Glycerol-3-phosphate + Ubiquinone-8 -> Glycerone-phosphate + Ubiquinol-8 in the cytosol. sn-glycerol 3-phosphate:ubiquinone-8 oxidoreductase (EC 1.1.5.3), no gene assigned.
- Glycerol-3-phosphate + Menaquinone 8 -> Glycerone-phosphate + Menaquinol 8 in the cytosol. glycerol-3-phosphate dehydrogenase (menaquinone-8) (EC 1.1.5.3), no gene assigned.
- Glycerol-3-phosphate + 2-Demethylmenaquinone 8 -> Glycerone-phosphate + 2-Demethylmenaquinol 8 in the cytosol. anaerobic glycerol-3-phosphate dehydrogenase (EC 1.1.5.3), no gene assigned.
- Nitrate + Ubiquinol-8 -> H2O + Nitrite + Ubiquinone-8 in the cytosol. NarA (EC 1.7.5.1), encoded by (NZ_CP016278_1_155838_157355 or NZ_CP016278_1_2802123_2800609) and NZ_CP016278_1_2799885_2799202 and NZ_CP016278_1_2805930_2802169.
- Glycerol-3-phosphate + methylmenaquinone 7 -> Glycerone-phosphate + methymenaquinol 7 in the cytosol. glycerol-3-phosphate dehydrogenase (methylmenaquinone 7) (EC 1.1.5.3), no gene assigned.
- Glycerol-3-phosphate + Q -> Glycerone-phosphate + QH2 in the cytosol. sn-glycerol 3-phosphate:ubiquinone oxidoreductase (EC 1.1.5.3), no gene assigned.
- Glycerol-3-phosphate + Chinone -> Glycerone-phosphate + Quinol in the cytosol. sn-glycerol 3-phosphate:quinone oxidoreductase (EC 1.1.5.3), no gene assigned.

Subsystem: nitrate reduction IX (dissimilatory)